Alanine, aspartate and glutamate metabolism in an organism or community that the file does not name
Subsystem of HOT1A3_RAST_annotation_nogap_model_SEED_model (wosnat/HOT1A3-model), a genome-scale metabolic model of an organism or community that the file does not name. It holds 17 reactions and 24 genes.
The model file names no subsystems; reactions are grouped by the subsystem or pathway that their identifiers have in BiGG, VMH, KEGG or MetaCyc, so a group may be only a fragment of its pathway.

1. S 1 pyrroline 5 carboxylate NAD plus oxidoreductase (rxn00503_c0), EC 1.5.1.12
   2 H2O + NAD + 1-Pyrroline-5-carboxylate ⇌ NADH + L-Glutamate + H+  (cytosol_0)
   Genes: ACZ81_RS18260

2. L glutamine D fructose 6 phosphate isomerase deaminating (rxn00555_c0), EC 2.6.1.16
   L-Glutamine + D-fructose-6-phosphate ⇌ L-Glutamate + D-Glucosamine phosphate  (cytosol_0)
   Genes: ACZ81_RS11240

3. L-Glutamate:NAD+ oxidoreductase (deaminating) (rxn00182_c0), EC 1.4.1.2, 1.4.1.3, 1.4.1.4
   H2O + NAD + L-Glutamate ⇌ NADH + NH3 + 2-Oxoglutarate + H+  (cytosol_0)
   Genes: ACZ81_RS10250

4. L-Glutamate:NADP+ oxidoreductase (deaminating) (rxn00184_c0), EC 1.4.1.3, 1.4.1.4
   H2O + NADP + L-Glutamate ⇌ NADPH + NH3 + 2-Oxoglutarate + H+  (cytosol_0)
   Genes: ACZ81_RS20180 or ACZ81_RS09420

5. L-Aspartate:2-oxoglutarate aminotransferase (rxn00260_c0), EC 2.6.1.1
   2-Oxoglutarate + L-Aspartate ⇌ L-Glutamate + Oxaloacetate  (cytosol_0)
   Genes: ACZ81_RS10510 or ACZ81_RS11065 or ACZ81_RS11380

6. L-Glutamate:ammonia ligase (ADP-forming) (rxn00187_c0), EC 6.3.1.2
   ATP + NH3 + L-Glutamate → ADP + Phosphate + L-Glutamine + H+  (cytosol_0)
   Genes: ACZ81_RS15550

7. L-aspartate:L-glutamine amido-ligase (AMP-forming) (rxn00416_c0), EC 6.3.5.4
   H2O + ATP + L-Aspartate + L-Glutamine → PPi + AMP + L-Glutamate + 2 H+ + L-Asparagine  (cytosol_0)
   Genes: ACZ81_RS06050

8. L glutamate 1 carboxy lyase 4 aminobutanoate forming (rxn00194_c0), EC 4.1.1.15
   L-Glutamate + H+ → CO2 + GABA  (cytosol_0)
   Genes: ACZ81_RS17835

9. L-Glutamate:NADP+ oxidoreductase (transaminating) (rxn00085_c0), EC 1.4.1.13
   NADP + 2 L-Glutamate ⇌ NADPH + 2-Oxoglutarate + L-Glutamine + H+  (cytosol_0)
   Genes: ACZ81_RS15720 or ACZ81_RS15340 or ACZ81_RS15345 or ACZ81_RS08205 or ACZ81_RS04105

10. L-Glutamine amidohydrolase (rxn00189_c0), EC 3.5.1.2, 3.5.1.38, 6.3.5.4
   H2O + L-Glutamine → NH3 + L-Glutamate  (cytosol_0)
   Genes: ACZ81_RS13670

11. L-Asparagine amidohydrolase (rxn00342_c0), EC 3.5.1.1, 3.5.1.38
   H2O + L-Asparagine → NH3 + L-Aspartate  (cytosol_0)
   Genes: ACZ81_RS09275

12. L-Aspartic acid:oxygen oxidoreductase (deaminating) (rxn00262_c0), EC 1.4.3.16, 1.4.3.2
   H2O + O2 + L-Aspartate → NH3 + H2O2 + Oxaloacetate  (cytosol_0)
   Genes: ACZ81_RS13140

13. L alanine oxaloacetate aminotransferase (rxn00282_c0), EC 2.6.1.12
   Oxaloacetate + L-Alanine ⇌ Pyruvate + L-Aspartate  (cytosol_0)
   Genes: ACZ81_RS18845

14. L-Alanine:NAD+ oxidoreductase (deaminating) (rxn00278_c0), EC 1.4.1.1
   H2O + NAD + L-Alanine ⇌ NADH + NH3 + Pyruvate + H+  (cytosol_0)
   Genes: ACZ81_RS10630

15. L-Citrulline:L-aspartate ligase (AMP-forming) (rxn01434_c0), EC 6.3.4.5
   ATP + L-Aspartate + Citrulline → PPi + AMP + 2 H+ + L-Argininosuccinate  (cytosol_0)
   Genes: ACZ81_RS02045

16. 2 Nomega L argininosuccinate arginine lyase fumarate forming (rxn00802_c0), EC 4.3.2.1
   L-Argininosuccinate ⇌ L-Arginine + Fumarate  (cytosol_0)
   Genes: ACZ81_RS02040

17. Carbon dioxide ammonia ligase ADP forming carbamate phosphorylating (rxn00113_c0), EC 6.3.4.16, 6.3.4.16-
   H2O + 2 ATP + CO2 + NH3 → 2 ADP + Phosphate + 3 H+ + Carbamoylphosphate  (cytosol_0)
   Genes: ACZ81_RS04580